One subsystem of Lactobacillus crispatus strain UMNLC19 (Tjmoutinho/Lactobacillus), a genome-scale metabolic model of Lactobacillus crispatus: 6 reactions and 1 gene.
The model file names no subsystems; reactions are grouped by the subsystem or pathway that their identifiers have in BiGG, VMH, KEGG or MetaCyc, so a group may be only a fragment of its pathway.

1. hydroxycinnamoyl-CoA:anthocyanidin 3,5-diglucoside 5-O-glucoside-6'''-O-hydroxycinnamoyltransferase, EC 2.3.1.153
   4-Coumaroyl-CoA + Pelargonin <-> CoA + Pelargonidin 3-O-beta-D-glucoside 5-O-(6-coumaroyl-beta-D-glucoside)  (cytosol)
   Genes: 47770__SBML_DOTSSBML_DOT__peg_._1530

2. hydroxycinnamoyl-CoA:anthocyanidin 3,5-diglucoside 5-O-glucoside-6'''-O-hydroxycinnamoyltransferase, EC 2.3.1.153
   Caffeoyl-CoA + Cyanin <-> CoA + Cyanidin 3-glucoside 5-caffeoylglucoside  (cytosol)
   Genes: 47770__SBML_DOTSSBML_DOT__peg_._1530

3. hydroxycinnamoyl-CoA:anthocyanidin 3,5-diglucoside 5-O-glucoside-6'''-O-hydroxycinnamoyltransferase, EC 2.3.1.153
   Caffeoyl-CoA + Delphin <-> CoA + Delphinidin 3-glucoside 5-caffoyl-glucoside  (cytosol)
   Genes: 47770__SBML_DOTSSBML_DOT__peg_._1530

4. hydroxycinnamoyl-CoA:anthocyanidin 3,5-diglucoside 5-O-glucoside-6'''-O-hydroxycinnamoyltransferase, EC 2.3.1.153
   4-Coumaroyl-CoA + Delphin <-> CoA + Delphinidin 3-O-beta-D-glucoside 5-O-(6-coumaroyl-beta-D-glucoside)  (cytosol)
   Genes: 47770__SBML_DOTSSBML_DOT__peg_._1530

5. hydroxycinnamoyl-CoA:anthocyanidin 3,5-diglucoside 5-O-glucoside-6'''-O-hydroxycinnamoyltransferase, EC 2.3.1.153
   Caffeoyl-CoA + Pelargonin <-> CoA + Pelargonidin 3-glucoside 5-caffeoylglucoside  (cytosol)
   Genes: 47770__SBML_DOTSSBML_DOT__peg_._1530

6. hydroxycinnamoyl-CoA:anthocyanidin 3,5-diglucoside 5-O-glucoside-6'''-O-hydroxycinnamoyltransferase, EC 2.3.1.153
   4-Coumaroyl-CoA + Cyanin <-> CoA + Cyanidin 3-O-beta-D-glucoside 5-O-(6-coumaroyl-beta-D-glucoside)  (cytosol)
   Genes: 47770__SBML_DOTSSBML_DOT__peg_._1530

Subsystem: Anthocyanin biosynthesis